One subsystem of Model Exported from COBRA Toolbox (hongzhonglu/yeast_GEM_multi_omics_analysis), a genome-scale metabolic model of Saccharomyces cerevisiae S288C: 18 reactions and 19 genes.

1. 5'-methylthioadenosine phosphorylase
   5'-S-methyl-5'-thioadenosine + phosphate → adenine + S-methyl-5-thio-alpha-D-ribose 1-phosphate  (cytoplasm)
   Genes: MEU1 [YLR017W]

2. 5-methylthioribose-1-phosphate isomerase
   S-methyl-5-thio-alpha-D-ribose 1-phosphate ⇌ S-methyl-5-thio-D-ribulose 1-phosphate  (cytoplasm)
   Genes: MRI1 [YPR118W]

3. 5-methylthio-5-deoxy-D-ribulose 1-phosphate dehydratase
   S-methyl-5-thio-D-ribulose 1-phosphate → 5-(methylsulfanyl)-2,3-dioxopentyl phosphate + H2O  (cytoplasm)
   Genes: MDE1 [YJR024C]
   Note: MetaNetX ID curated (PR #220)

4. 2,3-diketo-5-methylthio-1-phosphopentane degradation reaction
   5-(methylsulfanyl)-2,3-dioxopentyl phosphate + 3 H2O → 4-methylthio-2-oxobutanoate + formate + 6 H+ + phosphate  (cytoplasm)
   Genes: UTR4 [YEL038W] and ADI1 [YMR009W]

5. 2-keto-4-methylthiobutyrate transamination
   4-methylthio-2-oxobutanoate + L-glutamate → 2-oxoglutarate + L-methionine  (cytoplasm)
   Genes: BAT1 [YHR208W] or BAT2 [YJR148W] or ARO8 [YGL202W] or ARO9 [YHR137W]

6. 2-aminobutanoate:2-oxoglutarate aminotransferase
   2-oxobutanoate + L-glutamate ⇌ 2-oxoglutarate + 2-aminobutanoate  (cytoplasm)
   Note: added after the Biolog update (PR #149); 2-aminobutanoate_N Source

7. methionine adenosyltransferase
   ATP + H2O + L-methionine → diphosphate + phosphate + S-adenosyl-L-methionine  (cytoplasm)
   Genes: SAM2 [YDR502C] or SAM1 [YLR180W]

8. diphthine synthase
   2-(3-amino-3-carboxypropyl)-L-histidine + S-adenosyl-L-methionine → 2-[3-carboxy-3-(methylammonio)propyl]-L-histidine + H+ + S-adenosyl-L-homocysteine  (cytoplasm)
   Genes: DPH5 [YLR172C]

9. adenosylhomocysteinase
   H2O + S-adenosyl-L-homocysteine → adenosine + L-homocysteine  (cytoplasm)
   Genes: SAH1 [YER043C]

10. methionine synthase
   5-methyltetrahydrofolate + L-homocysteine → L-methionine + THF  (cytoplasm)
   Genes: MET6 [YER091C]
   Note: model.S(601,584) curated (PR #222)

11. N-Acyl-Aliphatic-L-Amino Acid Amidohydrolase
   H2O + N(alpha)-acetyl-L-methionine ⇌ acetate + L-methionine  (cytoplasm)
   Note: added after the Biolog update (PR #149); N(alpha)-acetyl-L-methionine_S Source

12. 3-Sulfino-L-alanine 4-carboxy-lyase
   H2O + 3-sulfino-L-alanine → H+ + L-alanine + sulphite  (cytoplasm)

13. Amino-Acid N-Acetyltransferase
   CoA + H+ + N-acetyl-L-cysteine ⇌ acetyl-CoA + L-cysteine  (cytoplasm)

14. homoserine O-trans-acetylase
   acetyl-CoA + L-homoserine → CoA + O-acetyl-L-homoserine  (cytoplasm)
   Genes: MET2 [YNL277W]

15. O-acetylhomoserine (thiol)-lyase
   hydrogen sulfide + O-acetyl-L-homoserine → acetate + L-homocysteine  (cytoplasm)
   Genes: MET17 [YLR303W]
   Note: model.S(601,655) curated (PR #222)

16. O-succinylhomoserine lyase (L-cysteine)
   L-cysteine + O-succinyl-L-homoserine ⇌ H+ + L-cystathionine + succinate  (cytoplasm)
   Genes: HSU1 [YLL058W] or YML082W or CYS3 [YAL012W]

17. cystathionine g-lyase
   H2O + L-cystathionine → 2-oxobutanoate + ammonium + L-cysteine  (cytoplasm)
   Genes: CYS3 [YAL012W]

18. L-cysteate bisulfite-lyase (deaminating)
   H2O + L-cysteate → ammonium + H+ + pyruvate + sulphite  (cytoplasm)

Genes: UTR4, ADI1, BAT1, BAT2, ARO8, ARO9, MEU1, MDE1, MRI1, SAH1, CYS3, DPH5, MET2, SAM2, SAM1, MET6, MET17, HSU1, YML082W

Subsystem: Cysteine and methionine metabolism